Amino sugar and nucleotide sugar metabolism in Loigolactobacillus backii
Subsystem of Lactobacillus backii strain TMW 1.1991 (Tjmoutinho/Lactobacillus), a genome-scale metabolic model of Loigolactobacillus backii. It holds 11 reactions and 11 genes.
The model file names no subsystems; reactions are grouped by the subsystem or pathway that their identifiers have in BiGG, VMH, KEGG or MetaCyc, so a group may be only a fragment of its pathway.

1. N-Acetyl-D-glucosamine-6-phosphate amidohydrolase (rxn01484_c), EC 3.5.1.25
   H2O + N-Acetyl-D-glucosamine 6-phosphate ⇌ Acetate + D-Glucosamine phosphate  (cytosol)
   Genes: 375175_._21_._peg_._259

2. D-glucosamine-6-phosphate aminohydrolase (ketol isomerizing) (rxn00552_c), EC 3.5.99.6
   H2O + D-Glucosamine phosphate → NH3 + D-fructose-6-phosphate  (cytosol)
   Genes: 375175_._21_._peg_._87

3. D-Glucosamine 1-phosphate 1,6-phosphomutase (rxn01485_c), EC 5.4.2.10
   D-Glucosamine1-phosphate ⇌ D-Glucosamine phosphate  (cytosol)
   Genes: 375175_._21_._peg_._1257 or 375175_._21_._peg_._1298

4. N-Acetyl-D-glucosamine 6-phosphate 2-epimerase (rxn01506_c), EC 5.1.3.9
   N-Acetyl-D-glucosamine 6-phosphate ⇌ N-Acetylmannosamine 6-phosphate  (cytosol)
   Genes: 375175_._21_._peg_._1953

5. UDP-N-acetylmuramate:NADP+ oxidoreductase (rxn02285_c), EC 1.1.1.158, 1.3.1.98
   NADP + UDP-MurNAc ⇌ NADPH + H+ + UDP-N-acetylglucosamine enolpyruvate  (cytosol)
   Genes: 375175_._21_._peg_._1266

6. Phosphoenolpyruvate:UDP-N-acetyl-D-glucosamine 1-carboxyvinyl-transferase (rxn00461_c), EC 2.5.1.7
   UDP-N-acetylglucosamine + Phosphoenolpyruvate ⇌ Phosphate + UDP-N-acetylglucosamine enolpyruvate  (cytosol)
   Genes: 375175_._21_._peg_._1178 or 375175_._21_._peg_._1552

7. Acetyl-CoA:D-glucosamine-1-phosphate N-acetyltransferase (rxn03638_c), EC 2.3.1.157
   Acetyl-CoA + D-Glucosamine1-phosphate → CoA + H+ + N-Acetyl-D-glucosamine1-phosphate  (cytosol)
   Genes: 375175_._21_._peg_._1563 and 375175_._21_._peg_._1563

8. UTP:N-acetyl-alpha-D-glucosamine-1-phosphate uridylyltransferase (rxn00293_c), EC 2.7.7.23
   UTP + N-Acetyl-D-glucosamine1-phosphate ⇌ PPi + UDP-N-acetylglucosamine  (cytosol)
   Genes: 375175_._21_._peg_._1563 and 375175_._21_._peg_._1563

9. UDP-N-acetyl-D-glucosamine 4-epimerase (rxn00295_c), EC 5.1.3.2, 5.1.3.7
   UDP-N-acetylglucosamine ⇌ UDP-N-acetyl-D-galactosamine  (cytosol)
   Genes: 375175_._21_._peg_._1657

10. UDP-N-acetyl-D-glucosamine 2-epimerase (rxn00297_c), EC 5.1.3.14
   UDP-N-acetylglucosamine → UDP-N-acetyl-D-mannosamine  (cytosol)

11. ATP:D-galacturonate 1-phosphotransferase (rxn01455_c), EC 2.7.1.44
   ATP + D-Galacturonate ⇌ ADP + H+ + D-Galacturonate 1-phosphate  (cytosol)
   Genes: 375175_._21_._peg_._616

Genes: 375175_._21_._peg_._1657, 375175_._21_._peg_._259, 375175_._21_._peg_._87, 375175_._21_._peg_._1953, 375175_._21_._peg_._1266, 375175_._21_._peg_._1178, 375175_._21_._peg_._1552, 375175_._21_._peg_._1563, 375175_._21_._peg_._616, 375175_._21_._peg_._1257, 375175_._21_._peg_._1298